One subsystem of Results_151015_negative_control_0.25_iMM904_NADcorrected_1127_FTHFLm (tlawrence3/Tasmanian-Devil), a genome-scale metabolic model of Saccharomyces cerevisiae S288C: 6 reactions and 27 genes.
The model file names no subsystems; reactions are grouped by the subsystem or pathway that their identifiers have in BiGG, VMH, KEGG or MetaCyc, so a group may be only a fragment of its pathway.

1. Cytochrome c oxidase  mitochondrial
   4 Ferrocytochrome_c [mitochondrion] + 6 H [mitochondrion] + O2 [mitochondrion] → 4 Ferricytochrome_c [mitochondrion] + 2 H2O [mitochondrion] + 6 H [cytosol]
   Genes: ((COX1 [Q0045] and COX2 [Q0250] and COX3 [Q0275] and COX9 [YDL067C] and COX4 [YGL187C] and COX13 [YGL191W] and COX6 [YHR051W] and COX12 [YLR038C] and COX8 [YLR395C] and COX7 [YMR256C] and COX5A [YNL052W]) and CYC7 [YEL039C]) or ((COX1 [Q0045] and COX2 [Q0250] and COX3 [Q0275] and COX9 [YDL067C] and COX4 [YGL187C] and COX13 [YGL191W] and COX6 [YHR051W] and COX12 [YLR038C] and COX8 [YLR395C] and COX7 [YMR256C] and COX5A [YNL052W]) and CYC1 [YJR048W]) or ((COX1 [Q0045] and COX2 [Q0250] and COX3 [Q0275] and COX9 [YDL067C] and COX4 [YGL187C] and COX13 [YGL191W] and COX6 [YHR051W] and COX5B [YIL111W] and COX12 [YLR038C] and COX8 [YLR395C] and COX7 [YMR256C]) and CYC1 [YJR048W]) or ((COX1 [Q0045] and COX2 [Q0250] and COX3 [Q0275] and COX9 [YDL067C] and COX4 [YGL187C] and COX13 [YGL191W] and COX6 [YHR051W] and COX5B [YIL111W] and COX12 [YLR038C] and COX8 [YLR395C] and COX7 [YMR256C]) and CYC7 [YEL039C])

2. Formate  dehydrogenase  cytosolicmitochondrial, EC 1.2.2.1
   Formate [cytosol] + H [cytosol] + Ubiquinone_6 [mitochondrion] → CO2 [cytosol] + Ubiquinol_6 [mitochondrion]

3. NADH dehydrogenase  cytosolicmitochondrial, EC 1.6.99.3
   H [cytosol] + Nicotinamide adenine dinucleotide reduced [cytosol] + Ubiquinone_6 [mitochondrion] → NAD+ [cytosol] + Ubiquinol_6 [mitochondrion]
   Genes: NDE1 [YMR145C] or NDE2 [YDL085W]

4. Inorganic diphosphatase, EC 3.6.1.1
   H2O + Diphosphate → H + 2 Phosphate  (mitochondrion)
   Genes: PPA2 [YMR267W]

5. Succinate dehydrogenase  ubiquinone 6   mitochondrial, EC 1.3.5.1
   FADH2 + Ubiquinone_6 ⇌ FAD + Ubiquinol_6  (mitochondrion)
   Genes: (SDH4 [YDR178W] and SDH3 [YKL141W] and SDH1 [YKL148C] and SDH2 [YLL041C]) or (SDH3 [YKL141W] and SDH1 [YKL148C] and SDH2 [YLL041C] and SHH4 [YLR164W]) or (SDH4 [YDR178W] and SDH1 [YKL148C] and SDH2 [YLL041C] and SHH3 [YMR118C]) or (SDH4 [YDR178W] and SDH9 [YJL045W] and SDH3 [YKL141W] and SDH2 [YLL041C])

6. Thioredoxin reductase (NADPH), EC 1.6.4.5, 1.8.1.9
   H + Nicotinamide adenine dinucleotide phosphate reduced + Oxidized_thioredoxin → NADP+ + Reduced_thioredoxin  (cytosol)
   Genes: (TRR1 [YDR353W] and TRR1 [YDR353W]) or TRX1 [YLR043C] or (TRR1 [YDR353W] and TRX2 [YGR209C])

Genes: COX1, COX2, COX3, COX9, COX4, COX13, COX6, COX12, COX8, COX7, COX5A, CYC7, CYC1, COX5B, NDE1, NDE2, PPA2, SDH4, SDH3, SDH1, SDH2, SHH4, SHH3, SDH9, TRR1, TRX1, TRX2

Subsystem: Oxidative Phosphorylation